Lysine metabolism in an organism or community that the file does not name
Subsystem of SRR9220606.asm1 (Gibbons-Lab/2021_microbiome_course_data), a genome-scale metabolic model of an organism or community that the file does not name. It holds 12 reactions and 11 genes.
The model file names no subsystems; reactions are grouped by the subsystem or pathway that their identifiers have in BiGG, VMH, KEGG or MetaCyc, so a group may be only a fragment of its pathway.

reaction | equation | compartment | EC | gene rule | PMID
Cadaverine aminotranferase | 1,5-Diaminopentane + 2-Oxoglutarate => L-Glutamate + H2O + H+ + Piperideine | cytosol | - | - | -
5-aminopentanoate:2-oxoglutarate aminotransferase | 5-Aminopentanoate + 2-Oxoglutarate <=> L-Glutamate + 5-Oxopentanoate | cytosol | 2.6.1.48 | k141_249_45 | -
Glutarate-semialdehyde:NAD+ oxidoreductase | H2O + NAD+ + 5-Oxopentanoate <=> Glutarate + 2 H+ + NADH | cytosol | 1.2.1.20 | k141_602_141 or k141_813_76 | -
Glutaryl-CoA synthetase | ATP + CoA + Glutarate => ADP + Glutaryl-CoA mitochondria + Phosphate | cytosol | 6.2.1.6 | k141_12_48 | -
Glutaryl CoAdihydrolipoamide S succinyltransferase | S-Glutaryldihydrolipoamide + CoA <=> Dihydrolipoamide + Glutaryl-CoA mitochondria | cytosol | 2.3.1.61 | k141_12_50 or k141_12_51 | -
Glutaryl-CoA dehydrogenase (citosol) | FAD + Glutaryl-CoA mitochondria + H+ => Crotonoyl-CoA + CO2 + FADH2 | cytosol | 1.3.8.6, 1.3.99.7 | k141_597_19 | -
Piperideine dehydrogenase | 2 H2O + NAD+ + Piperideine => 5-Aminopentanoate + H+ + NADH | cytosol | 1.5.1 | k141_602_30 | -
Lysine racemase | L-Lysine <=> D-Lysine | cytosol | 5.1.1.5, 5.1.1.9 | k141_770_13 | -
D Amino acid dehydrogenase | FAD + H2O + D-Lysine => 6-Amino-2-oxohexanoate + FADH2 + Ammonium | cytosol | - | k141_45_191 | -
D Lysine2 oxoglutarate aminotransferase | 2-Oxoglutarate + D-Lysine <=> 6-Amino-2-oxohexanoate + D-Glutamate | cytosol | - | k141_770_16 | -
D Lysinepyruvate aminotransferase | D-Lysine + Pyruvate <=> 6-Amino-2-oxohexanoate + D-Alanine | cytosol | - | k141_770_16 | -
2 Oxoadipatelipoamde 2 oxidoreductase decarboxylating and acceptor succinylating | 2 Oxoadipate + H+ + Lipoamide => S-Glutaryldihydrolipoamide + CO2 | cytosol | 1.2.4.2 | k141_12_50 | -